Citrate cycle (TCA cycle) in Corynebacterium efficiens YS-314
Subsystem of KBase model GCF_000011305.1, a genome-scale metabolic model of Corynebacterium efficiens YS-314. It holds 11 reactions and 8 genes.
The model file names no subsystems; reactions are grouped by the subsystem or pathway that their identifiers have in BiGG, VMH, KEGG or MetaCyc, so a group may be only a fragment of its pathway.

- NAD + L-Malate <-> NADH + Oxaloacetate + H+ in the cytosol. (S)-malate:NAD+ oxidoreductase (EC 1.1.1.299, 1.1.1.37), encoded by CE_RS11320.
- H2O + Acetyl-CoA + Oxaloacetate -> CoA + H+ + Citrate in the cytosol. acetyl-CoA:oxaloacetate C-acetyltransferase (thioester-hydrolysing) (EC 2.3.3.1, 2.3.3.16, 2.3.3.3), encoded by CE_RS04635.
- Citrate <-> H2O + cis-Aconitate in the cytosol. citrate hydro-lyase (cis-aconitate-forming) (EC 4.2.1.3, 4.2.1.4), encoded by CE_RS08285.
- Isocitrate <-> H2O + cis-Aconitate in the cytosol. isocitrate hydro-lyase (cis-aconitate-forming) (EC 4.2.1.3), encoded by CE_RS08285.
- ATP + CoA + Succinate <-> ADP + Phosphate + Succinyl-CoA in the cytosol. Succinate:CoA ligase (ADP-forming) (EC 6.2.1.5), encoded by CE_RS12135 and CE_RS12130.
- Succinyl-CoA + Dihydrolipoamide <-> CoA + S-Succinyldihydrolipoamide in the cytosol. succinyl-CoA:enzyme N6-(dihydrolipoyl)lysine S-succinyltransferase (EC 2.3.1.61), encoded by CE_RS06015.
- Lipoamide + 3-Carboxy-1-hydroxypropyl-ThPP <-> TPP + S-Succinyldihydrolipoamide in the cytosol. 3-Carboxy-1-hydroxypropyl-ThPP:lipoamde (EC 1.2.4.2), encoded by CE_RS06015.
- 2-Oxoglutarate + TPP + H+ -> CO2 + 3-Carboxy-1-hydroxypropyl-ThPP in the cytosol. 2-Oxoglutarate:Thiamin diphosphate 2-oxidoreductase(decarboxylating (EC 1.2.4.2), encoded by CE_RS06015.
- L-Malate <-> H2O + Fumarate in the cytosol. (S)-malate hydro-lyase (fumarate-forming) (EC 4.2.1.2), encoded by CE_RS05455.
- NADP + Isocitrate <-> NADPH + H+ + Oxalosuccinate in the cytosol. Isocitrate:NADP+ oxidoreductase (decarboxylating) (EC 1.1.1.42), encoded by CE_RS03540.
- H+ + Oxalosuccinate -> CO2 + 2-Oxoglutarate in the cytosol. oxalosuccinate carboxy-lyase (2-oxoglutarate-forming) (EC 1.1.1.42, 4.1.1.-), encoded by CE_RS03540.

Genes: CE_RS03540, CE_RS06015, CE_RS11320, CE_RS12135, CE_RS12130, CE_RS05455, CE_RS08285, CE_RS04635